# De Novo Triacylglycerol Biosynthesis TG(15:0/20:3(8Z,11Z,14Z)/24:1(15Z)) (SMP0065043, PW066053)

Organism: Mus musculus
Category: Metabolite Pathway / Metabolic
Propagated by homology from SMP0032704

## Summary
A triglyceride (TG, triacylglycerol, TAG, or triacylglyceride) is an ester derived from glycerol and three fatty acids. Triglycerides are the main constituents of body fat in humans and other animals, as well as vegetable fat. They are also present in the blood to enable the bidirectional transference of adipose fat and blood glucose from the liver, and are a major component of human skin oils (Wikipedia). De novo biosynthesis of triglycerides is also known as the phosphatidic acid pathway, and it is mainly associated with the liver and adipose tissue. All membrane-localized enzymes are coloured dark green in the image. First, dihydroxyacetone phosphate (or glycerone phosphate) from glycolysis is used by the cytosolic enzyme glycerol-3-phosphate dehydrogenase [NAD(+)] to synthesize sn-glycerol 3-phosphate. Second, the mitochondrial outer membrane enzyme glycerol-3-phosphate acyltransferase esterifies an acyl-group to the sn-1 position of sn-glycerol 3-phosphate to form 1-acyl-sn-glycerol 3-phosphate (lysophosphatidic acid or LPA). The next three steps are localized to the endoplasmic reticulum membrane. The enzyme 1-acyl-sn-glycerol-3-phosphate acyltransferase converts LPA into phosphatidic acid (1,2-diacyl-sn-glycerol 3-phosphate) by esterifying an acyl-group to the sn-2 position of the glycerol backbone. Next, magnesium-dependent phosphatidate phosphatase catalyzes the conversion of phosphatidic acid into diacylglycerol. Last, the enzyme diacylglycerol O-acyltransferase synthesizes triacylglycerol from diacylglycerol and a fatty acyl-CoA.

## Proteins
Diacylglycerol O-acyltransferase 1 (Dgat1, Q9Z2A7); Glycerol-3-phosphate acyltransferase 1, mitochondrial (Gpam, Q61586); Phosphatidate phosphatase LPIN1 (Lpin1, Q91ZP3); 1-acyl-sn-glycerol-3-phosphate acyltransferase beta (Agpat2, Q8K3K7); Glycerol-3-phosphate dehydrogenase [NAD(+)], cytoplasmic (Gpd1, P13707)

## Metabolites
Coenzyme A; DG(15:0/20:3(8Z,11Z,14Z)/0:0); Dihomo-gamma-Linolenoyl-CoA; Dihydroxyacetone phosphate; Glycerol 3-phosphate; Hydrogen Ion; LPA(15:0/0:0); NAD; NADH; Nervonoyl-CoA; PA(15:0/20:3(8Z,11Z,14Z)); Pentadecanoyl-CoA; Phosphate; TG(15:0/20:3(8Z,11Z,14Z)/24:1(15Z)); Water

## Reactions
1. NADH + Dihydroxyacetone phosphate + Hydrogen Ion => NAD + Glycerol 3-phosphate; enzyme: Glycerol-3-phosphate dehydrogenase [NAD(+)], cytoplasmic (Gpd1)
2. Pentadecanoyl-CoA + Glycerol 3-phosphate => Coenzyme A + LPA(15:0/0:0); enzyme: Glycerol-3-phosphate acyltransferase 1, mitochondrial (Gpam)
3. Transport: LPA(15:0/0:0) [Mitochondrial Outer Membrane] => LPA(15:0/0:0) [Endoplasmic Reticulum Membrane]
4. Dihomo-gamma-Linolenoyl-CoA + LPA(15:0/0:0) => Coenzyme A + PA(15:0/20:3(8Z,11Z,14Z)); enzyme: 1-acyl-sn-glycerol-3-phosphate acyltransferase beta (Agpat2)
5. PA(15:0/20:3(8Z,11Z,14Z)) + Water => DG(15:0/20:3(8Z,11Z,14Z)/0:0) + Phosphate; enzyme: Phosphatidate phosphatase LPIN1 (Lpin1)
6. Nervonoyl-CoA + DG(15:0/20:3(8Z,11Z,14Z)/0:0) => TG(15:0/20:3(8Z,11Z,14Z)/24:1(15Z)) + Coenzyme A; enzyme: Diacylglycerol O-acyltransferase 1 (Dgat1)

## Linked pathways
Glycolysis via Dihydroxyacetone phosphate

## References
PMID 8944226, PMID 3027100, PMID 3755721, PMID 3015943, PMID 11792863, PMID 11138012, PMID 16141072